Exchange and demand reactions in an organism or community that the file does not name
Subsystem of SRR9205582.asm1 (Gibbons-Lab/2021_microbiome_course_data), a genome-scale metabolic model of an organism or community that the file does not name. It holds 224 reactions.

Boundary reactions, cytosol, leaves the system: P-Cresol; S-Adenosyl-4-methylthio-2-oxobutanoate; Siroheme.

Boundary reactions, extracellular space, both ways: 1,4-alpha-D-glucan; 2,5-diketo-D-gluconate; 2-Aminoethylphosphonate; 2-Dehydro-3-deoxy-D-gluconate; 2-Dehydro-D-gluconate; N 2 methyl 3 5 dinitrophenyl 4 methyl 3 5 dinitroaniline; 2 methylbutyraldehyde; 2-Phosphoglycolate; N N bis 3 5 dinitrotolyl amine; 3 AMP; 3 CMP; Guanosine 3 phosphate; 3 UMP; 4-Aminobutanoate; 4-Amino-5-hydroxymethyl-2-methylpyrimidine; 4-Hydroxy-benzyl alcohol; 4-Hydroxybenzoate; 4-Hydroxyphenylacetate; Trans 4 Hydroxy L proline; 4 Oxopentanoate; 5-Dehydro-D-gluconate; 5'-deoxyribose; 5-Methylthio-D-ribose; L-alanine-L-glutamate; L-Cysteate; 3 Hydroxytetradecanoic acid; L Arabinitol; Acetate; Acetoacetate; Acetaldehyde; N-Acetyl-D-glucosamine; N-Acetyl-D-mannosamine; R Acetoin; Acetamide; Ala L asp L; Ala L glu L; D-Alanine; L-Alanine; D-Alanyl-D-alanine; Allantoin; N-Acetyl-D-glucosamine(anhydrous)N-Acetylmuramic acid; L-Arabinose; Arbutin 6-phosphate; Arbutin; L-Arginine; L-Ascorbate; L-Asparagine; L-Aspartate; Biotin; Calcium; L-Carnosine; Cellulose (n=4 repeating units); Cellobiose; Cys Gly; Choline; Choline sulfate; N,N'-diacetylchitobiose; Citrate; Chloride; CO2; Carbon monoxide; Coenzyme A; Co2+; L-Carnitine; Copper; Hydrogen cyanide; L-Cysteine; 2,3-dihydroxybenzoate; Deoxyadenosine; Deoxycytidine; Deoxyguanosine; Deoxyinosine; Deoxyribose; Deoxyuridine; 1-deoxy-D-xylulose; Enterochelin; Ethanolamine; Formaldehyde; Fe2+; Iron (Fe3+); Fe(III)dicitrate; Ferrypyoverdine P putida KT2440 specific; Fe-enterobactin; Folate; Formamide; D-Fructose; L-Fucose; Fumarate; D-Glucose 1-phosphate; Sn-Glycero-3-phosphoethanolamine; Beta D-Galactose; D-Galactose; Galactomannan(n=4 repeat units mannose, alpha-1,4 man); Galactomannan(n=6 repeat units mannose, alpha-1,4 man); Galactitol; D-Glucosamine; Glycolaldehyde; D-Glucose; D-Glucarate; D-Glucuronate; L-Glutamine; L-Glutamate; Gly asn L; Gly asp L; Glycine; Gly glu L; Gly pro L C7H12N2O3; Glycine betaine; Glycerol 2-phosphate; Reduced glutathione; Guanine; Hydrogen; Hydrogen peroxide; H2O; Hydrogen sulfide; H+; Bicarbonate; L-Histidine; Hexanoate (n-C6:0); Isobutanol; L-Isoleucine; Indole; Myo-Inositol; Iron bound extracellular staphyloferrin A; Iron bound extracellular staphyloferrin B; Potassium; D-Lactate; L-Lactate; Lactose; L-Leucine; L-Lysine; L-Lyxose; M-Xylene; D-Malate; L-Malate; Maltose; Maltohexaose; D-Mannose; Melibiose; Methanol; Met L ala L C8H16N2O3S; D-Methionine; L-Methionine; L methionine R oxide; L Methionine S oxide; Magnesium; Manganese; D-Mannitol; Molybdate; Methanesulfonate.

Boundary reactions, extracellular space, both ways: Nitrous oxide; Ammonium; Nitrite; Nitrate; Nitric oxide; O2; Octadecenoate (n-C18:1); Ornithine; P-methyltoluene; Phenylacetaldehyde; Phenylethyl alcohol; Phenethylamine; L-Phenylalanine; Protoheme; Phosphate; Pimelate; Propionate (n-C3:0); Propanoyl phosphate; Diphosphate; L-Proline; Proline-histidine-glutamine tripeptide; O-Phospho-L-serine; Putrescine; Pyoverdine P putida specific; Pyruvate; Quinate; Alpha-D-Ribose 5-phosphate; Raffinose; D-Ribose; Riboflavin C17H20N4O6; L-Rhamnose; Sulfur; Salmochelin-S4; Salmochelin-S4-Fe-III; D-Sorbitol; Selenate; D-Serine; L-Serine; Serine-glutamine-glycine tripeptide; Selenite; Sulfate; Spermidine; Staphyloferrin A; Staphyloferrin B; Succinate; Sucrose; D-tartrate; L-tartrate; Taurine; Thiocyanate; Tagatose; Thiamin; L-Threonine; L-Threonine O-3-phosphate; Thymine; Thymidine; 2 4 6 Trinitrotoluene; Toluene; Trehalose; L-Tryptophan; Thiosulfate; L-Tyrosine; Undecaprenyl diphosphate; Undecaprenyl phosphate; UMP; Uracil; Urea; L-Valine; Xanthosine; D-Xylose; Zinc.